Pathway: Carbon fixation in photosynthetic organisms - Corynebacterium diphtheriae PW8
KEGG pathway cdw00710
Organism: Corynebacterium diphtheriae PW8 (Prokaryotes > Bacteria > Actinomycetota > Corynebacterium)
Genes are placed on KEGG's reference pathway by orthology. The organism may not use every step.
Class: Metabolism > Energy metabolism

## CAM (Crassulacean acid metabolism), dark (module M00168, complete in this genome)
Step 1: Phosphoenolpyruvate + CO2 => Oxaloacetate. Orthophosphate + Oxaloacetate <=> H2O + Phosphoenolpyruvate + CO2 (R00345, EC 4.1.1.31). Catalysed by phosphoenolpyruvate carboxylase: ppc (CDPW8_1100).
Step 2: Oxaloacetate => (S)-Malate. (S)-Malate + NAD+ <=> Oxaloacetate + NADH + H+ (R00342, EC 1.1.1.37). Catalysed by malate dehydrogenase: mdh (CDPW8_1780).

## Reductive pentose phosphate cycle (Calvin cycle) (module M00165, partly present)
Step 1: CO2 + D-Ribulose 1,5-bisphosphate => 3-Phospho-D-glycerate. Reaction R00024. No gene is listed for this step.
Step 2: 3-Phospho-D-glycerate => 3-Phospho-D-glyceroyl phosphate. ATP + 3-Phospho-D-glycerate <=> ADP + 3-Phospho-D-glyceroyl phosphate (R01512, EC 2.7.2.3). Catalysed by phosphoglycerate kinase: pgk (CDPW8_1287).
Step 3: 3-Phospho-D-glyceroyl phosphate => D-Glyceraldehyde 3-phosphate. D-Glyceraldehyde 3-phosphate + Orthophosphate + NAD+ <=> 3-Phospho-D-glyceroyl phosphate + NADH + H+ (R01061, EC 1.2.1.12). Catalysed by glyceraldehyde 3-phosphate dehydrogenase (phosphorylating): gapB (CDPW8_0861), gapA (CDPW8_1288).
Step 4: D-Glyceraldehyde 3-phosphate <=> Glycerone phosphate (R01015, EC 5.3.1.1). Catalysed by triosephosphate isomerase (TIM): tpi (CDPW8_1286).
Step 5: D-Glyceraldehyde 3-phosphate + Glycerone phosphate => D-Fructose 1,6-bisphosphate. D-Fructose 1,6-bisphosphate <=> Glycerone phosphate + D-Glyceraldehyde 3-phosphate (R01068, EC 4.1.2.13). Catalysed by fructose-bisphosphate aldolase, class II: fda (CDPW8_2050).
Step 6: D-Fructose 1,6-bisphosphate => D-Fructose 6-phosphate. D-Fructose 1,6-bisphosphate + H2O <=> D-Fructose 6-phosphate + Orthophosphate (R00762, EC 3.1.3.11). Catalysed by fructose-1,6-bisphosphatase II: fbp (CDPW8_0905).
Step 7: D-Fructose 6-phosphate + D-Glyceraldehyde 3-phosphate <=> D-Erythrose 4-phosphate + D-Xylulose 5-phosphate (R01067, EC 2.2.1.1). Catalysed by transketolase: tkt (CDPW8_1280).
Step 8: D-Erythrose 4-phosphate + Glycerone phosphate => Sedoheptulose 1,7-bisphosphate. Sedoheptulose 1,7-bisphosphate <=> Glycerone phosphate + D-Erythrose 4-phosphate (R01829, EC 4.1.2.13). Catalysed by fructose-bisphosphate aldolase, class II: fda.
Step 9: From the product of step 7: D-Erythrose 4-phosphate + D-Fructose 6-phosphate => Sedoheptulose 7-phosphate + D-Glyceraldehyde 3-phosphate. Sedoheptulose 7-phosphate + D-Glyceraldehyde 3-phosphate <=> D-Erythrose 4-phosphate + D-Fructose 6-phosphate (R08575, EC 2.2.1.2). Catalysed by transaldolase: tal (CDPW8_1281).
Step 10: From the product of step 8: Sedoheptulose 1,7-bisphosphate => Sedoheptulose 7-phosphate. Reaction R01845. No gene is listed for this step.
Step 11: Sedoheptulose 7-phosphate + D-Glyceraldehyde 3-phosphate <=> D-Ribose 5-phosphate + D-Xylulose 5-phosphate (R01641, EC 2.2.1.1). Catalysed by transketolase: tkt.
Step 12: D-Ribose 5-phosphate <=> D-Ribulose 5-phosphate (R01056, EC 5.3.1.6). Catalysed by ribose 5-phosphate isomerase B: rpi (CDPW8_1789).
Step 13: From the product of step 11: D-Xylulose 5-phosphate => D-Ribulose 5-phosphate. D-Ribulose 5-phosphate <=> D-Xylulose 5-phosphate (R01529, EC 5.1.3.1). Catalysed by ribulose-phosphate 3-epimerase: rpe (CDPW8_1298).
Step 14: D-Ribulose 5-phosphate => D-Ribulose 1,5-bisphosphate. Reaction R01523. No gene is listed for this step.

## Modules complete in this genome
- CAM (Crassulacean acid metabolism), dark (M00168)
